One subsystem of EMBL GEMs Coxiella like endosymbiont CRt, a genome-scale metabolic model of Coxiella like endosymbiont CRt: 10 reactions and 9 genes.
The model file names no subsystems; reactions are grouped by the subsystem or pathway that their identifiers have in BiGG, VMH, KEGG or MetaCyc, so a group may be only a fragment of its pathway.

1. Alanyl aminopeptidase (cys-gly), EC 3.4.13.18
   Cys-Gly + H2O -> L-Cysteine + Glycine  (cytosol)
   Genes: WP_048875512.1 or WP_048875792.1

2. Cysteine synthase  Thiosulfate, EC 2.5.1.47, 2.5.1.49, 4.2.99.8
   O-Acetyl-L-serine + Reduced thioredoxin + Thiosulfate <-> Acetate + L-Cysteine + H+ + Sulfite + Oxidized thioredoxin  (cytosol)

3. Cysteine desulfurase
   L-Cysteine -> L-Alanine + Sulfur  (cytosol)
   Genes: WP_048875792.1

4. Sulfite reductase  NADPH2, EC 1.8.1.2
   5 H+ + 3 NADPH + Sulfite -> 3 H2O + Hydrogen sulfide + 3 NADP+  (cytosol)

5. Sulfate adenyltransferase, EC 2.7.7.4
   ATP + GTP + H2O + Sulfate -> Adenosine 5'-phosphosulfate + GDP + Phosphate + Diphosphate  (cytosol)
   Genes: WP_048875579.1

6. Adenylyl-sulfate kinase, EC 2.7.1.25
   Adenosine 5'-phosphosulfate + ATP -> ADP + H+ + 3'-Phosphoadenylyl sulfate  (cytosol)
   Genes: WP_048874880.1

7. Phosphoadenylyl-sulfate reductase (thioredoxin), EC 1.8.4.8
   3'-Phosphoadenylyl sulfate + Reduced thioredoxin -> 2 H+ + Adenosine 3',5'-bisphosphate + Sulfite + Oxidized thioredoxin  (cytosol)
   Genes: WP_048875727.1

8. 3',5'-bisphosphate nucleotidase, EC 3.1.3.7
   H2O + Adenosine 3',5'-bisphosphate -> AMP + Phosphate  (cytosol)
   Genes: WP_048875201.1

9. Phosphoadenylyl-sulfate reductase (glutaredoxin), EC 1.8.4.8
   Glutaredoxin (reduced) + 3'-Phosphoadenylyl sulfate -> Glutaredoxin (oxidized) + 2 H+ + Adenosine 3',5'-bisphosphate + Sulfite  (cytosol)
   Genes: WP_048874944.1 or WP_048875194.1

10. Serine O-acetyltransferase, EC 2.3.1.30
   Acetyl-CoA + L-Serine <-> O-Acetyl-L-serine + CoA  (cytosol)
   Genes: WP_048875420.1

Genes: WP_048874880.1, WP_048875512.1, WP_048875792.1, WP_048875201.1, WP_048875727.1, WP_048874944.1, WP_048875194.1, WP_048875579.1, WP_048875420.1

Subsystem: Cysteine Metabolism